One subsystem of Acetobacterium woodii DSM 1030 (klamt-lab/tkivui-metabolic-modeling), a genome-scale metabolic model of Acetobacterium woodii DSM 1030: 12 reactions.
The model file names no subsystems; reactions are grouped by the subsystem or pathway that their identifiers have in BiGG, VMH, KEGG or MetaCyc, so a group may be only a fragment of its pathway.

- L-Aspartate + ATP C10H12N5O13P3 <-> 4-Phospho-L-aspartate + ADP C10H12N5O10P2 in the cytosol. Aspartate kinase (EC 2.7.2.4), no gene assigned.
- L-Aspartate 4-semialdehyde + NADP+ + Phosphate <-> 4-Phospho-L-aspartate + H+ + NADPH in the cytosol. Aspartate-semialdehyde dehydrogenase (EC 1.2.1.11), no gene assigned.
- L-Homoserine + NADP+ <-> L-Aspartate 4-semialdehyde + H+ + NADPH in the cytosol. Homoserine dehydrogenase (NADPH) (EC 1.1.1.3), no gene assigned.
- L-Aspartate 4-semialdehyde + Pyruvate -> 2,3-Dihydrodipicolinate + H+ + 2 H2O in the cytosol. Dihydrodipicolinate synthase, no gene assigned.
- 2,3-Dihydrodipicolinate + H+ + NADPH -> NADP+ + 2,3,4,5-Tetrahydrodipicolinate in the cytosol. Dihydrodipicolinate reductase (NADPH) (EC 1.3.1.26), no gene assigned.
- H2O + Succinyl-CoA + 2,3,4,5-Tetrahydrodipicolinate -> CoA + N-Succinyl-2-L-amino-6-oxoheptanedioate in the cytosol. Tetrahydrodipicolinate succinylase (EC 2.3.1.117), no gene assigned.
- 2-Oxoglutarate + N-Succinyl-LL-2,6-diaminoheptanedioate <-> L-Glutamate + N-Succinyl-2-L-amino-6-oxoheptanedioate in the cytosol. Succinyldiaminopimelate transaminase (EC 2.6.1.17), no gene assigned.
- ATP C10H12N5O13P3 + L-Homoserine -> ADP C10H12N5O10P2 + O-Phospho-L-homoserine + H+ in the cytosol. Homoserine kinase (EC 2.7.1.39), no gene assigned.
- H2O + O-Phospho-L-homoserine -> Phosphate + L-Threonine in the cytosol. Threonine synthase (EC 4.2.3.1), no gene assigned.
- H2O + N-Succinyl-LL-2,6-diaminoheptanedioate -> LL-2,6-Diaminoheptanedioate + Succinate in the cytosol. Succinyl-diaminopimelate desuccinylase (EC 3.5.1.18), no gene assigned.
- LL-2,6-Diaminoheptanedioate <-> Meso-2,6-Diaminoheptanedioate in the cytosol. Diaminopimelate epimerase (EC 5.1.1.7), no gene assigned.
- Meso-2,6-Diaminoheptanedioate + H+ -> CO2 + L-Lysine in the cytosol. Diaminopimelate decarboxylase (EC 4.1.1.20), no gene assigned.

Subsystem: Threonine and Lysine Metabolism